Pathway: Biosynthesis of secondary metabolites - Allostella humosa (part 2 of 3)
KEGG pathway shum01110
Organism: Allostella humosa (Prokaryotes > Bacteria > Alphaproteobacteria > Allostella)
Derived from the reference map by orthology, which does not show that the pathway is active here.

[Ornithine-ammonia cycle (module M00978, partly present)]
3) Carbamoyl phosphate <=> L-Citrulline. Carbamoyl phosphate + L-Ornithine <=> Orthophosphate + L-Citrulline (R01398, EC 2.1.3.3). Catalysed by ornithine carbamoyltransferase: argF (STHU_45250).
4) L-Citrulline <=> N-(L-Arginino)succinate. ATP + L-Citrulline + L-Aspartate <=> AMP + Diphosphate + N-(L-Arginino)succinate (R01954, EC 6.3.4.5). Catalysed by argininosuccinate synthase: argG (STHU_51380).
5) N-(L-Arginino)succinate <=> L-Arginine. N-(L-Arginino)succinate <=> Fumarate + L-Arginine (R01086, EC 4.3.2.1). Catalysed by argininosuccinate lyase: argH_1 (STHU_36580), argH_2 (STHU_49020).
6) L-Arginine <=> CO2 + Ammonia. Reaction R13308. No gene is listed for this step.

[Trehalose biosynthesis, D-glucose-1P => trehalose (module M00565, partly present)]
1) D-Glucose 1-phosphate <=> ADP-glucose. Reaction R00948. No gene is listed for this step.
2) ADP-glucose <=> Amylose. Reaction R02421. No gene is listed for this step.
3) Amylose <=> Starch (R02110, EC 2.4.1.18). Catalysed by 1,4-alpha-glucan branching enzyme: glgB1 (STHU_20610).
4) Starch <=> Maltodextrin. Starch + n H2O <=> (n+1) Maltodextrin (R11261, EC 3.2.1.68). Catalysed by isoamylase: STHU_20600.
5) Maltodextrin <=> 1-alpha-D-[(1->4)-alpha-D-Glucosyl](n-1)-alpha-D-glucopyranoside (R01824, EC 5.4.99.15). Catalysed by (1->4)-alpha-D-glucan 1-alpha-D-glucosylmutase: glgY (STHU_20570).
6) 1-alpha-D-[(1->4)-alpha-D-Glucosyl](n-1)-alpha-D-glucopyranoside <=> alpha,alpha-Trehalose. 1-alpha-D-[(1->4)-alpha-D-Glucosyl](n-1)-alpha-D-glucopyranoside + H2O <=> alpha,alpha-Trehalose + Maltodextrin (R11256, EC 3.2.1.141). Catalysed by maltooligosyltrehalose trehalohydrolase: STHU_20590.

[C10-C20 isoprenoid biosynthesis, bacteria (module M00364, partly present)]
1) Dimethylallyl diphosphate + Isopentenyl diphosphate <=> Geranyl diphosphate. Dimethylallyl diphosphate + Isopentenyl diphosphate <=> Diphosphate + Geranyl diphosphate (R01658, EC 2.5.1.1). Catalysed by farnesyl diphosphate synthase: STHU_04330; geranylgeranyl diphosphate synthase, type II: STHU_03280.
2) Geranyl diphosphate + Isopentenyl diphosphate <=> trans,trans-Farnesyl diphosphate. Geranyl diphosphate + Isopentenyl diphosphate <=> Diphosphate + trans,trans-Farnesyl diphosphate (R02003, EC 2.5.1.10). Catalysed by farnesyl diphosphate synthase: STHU_04330; geranylgeranyl diphosphate synthase, type II: STHU_03280.
3) trans,trans-Farnesyl diphosphate + Isopentenyl diphosphate <=> Geranylgeranyl diphosphate. trans,trans-Farnesyl diphosphate + Isopentenyl diphosphate <=> Diphosphate + Geranylgeranyl diphosphate (R02061, EC 2.5.1.29). Catalysed by geranylgeranyl diphosphate synthase, type II: STHU_03280.

[Pantothenate biosynthesis, valine/L-aspartate => pantothenate (module M00119, partly present)]
1) L-Valine <=> 3-Methyl-2-oxobutanoic acid. Reaction R01214 (ilvE, STHU_15600, STHU_28300, STHU_32610, STHU_34290, ilvE2, STHU_40170, STHU_42280, STHU_47240, ilvE1), as in step 5 of module M00019.
2) 3-Methyl-2-oxobutanoic acid <=> 2-Dehydropantoate. 5,10-Methylenetetrahydrofolate + 3-Methyl-2-oxobutanoic acid + H2O <=> Tetrahydrofolate + 2-Dehydropantoate (R01226, EC 2.1.2.11). Catalysed by 3-methyl-2-oxobutanoate hydroxymethyltransferase: panB (STHU_39060).
3) 2-Dehydropantoate <=> (R)-Pantoate. (R)-Pantoate + NADP+ <=> 2-Dehydropantoate + NADPH + H+ (R02472, EC 1.1.1.169). Catalysed by 2-dehydropantoate 2-reductase: STHU_14430, STHU_15690, STHU_35080, STHU_41000, STHU_47050, STHU_49170.
4) New starting compound: L-Aspartate <=> beta-Alanine. Reaction R00489. No gene is listed for this step.
5) (R)-Pantoate + beta-Alanine <=> Pantothenate. Reaction R02473. No gene is listed for this step.

[Further reactions]
- 3-Oxo-OPC8-CoA <=> OPC6-CoA. OPC6-CoA + Acetyl-CoA <=> CoA + 3-Oxo-OPC8-CoA (R07891, EC 2.3.1.16). Catalysed by acetyl-CoA acyltransferase: STHU_19360.
- 3-Oxo-OPC6-CoA <=> OPC4-CoA. OPC4-CoA + Acetyl-CoA <=> CoA + 3-Oxo-OPC6-CoA (R07895, EC 2.3.1.16). Catalysed by acetyl-CoA acyltransferase: STHU_19360.
- 3-Oxo-OPC4-CoA <=> (+)-7-Isojasmonic acid CoA. (+)-7-Isojasmonic acid CoA + Acetyl-CoA <=> CoA + 3-Oxo-OPC4-CoA (R07899, EC 2.3.1.16). Catalysed by acetyl-CoA acyltransferase: STHU_19360.
- Geranylgeranyl diphosphate <=> Prephytoene diphosphate. 2 Geranylgeranyl diphosphate <=> Diphosphate + Prephytoene diphosphate (R02065, EC 2.5.1.32). Catalysed by 15-cis-phytoene synthase: STHU_15380.
- Prephytoene diphosphate <=> 15-cis-Phytoene. Prephytoene diphosphate <=> Diphosphate + 15-cis-Phytoene (R04218, EC 2.5.1.32). Catalysed by 15-cis-phytoene synthase: STHU_15380.
- Acetyl-CoA <=> Acetoacetyl-CoA. 2 Acetyl-CoA <=> CoA + Acetoacetyl-CoA (R00238, EC 2.3.1.16, 2.3.1.9). Catalysed by acetyl-CoA C-acetyltransferase: STHU_17080, STHU_19360, STHU_31860, STHU_43830, STHU_49230.
- trans-Anhydromevalonate 5-phosphate <=> Isopentenyl phosphate. trans-Anhydromevalonate 5-phosphate <=> Isopentenyl phosphate + CO2 (R12895, EC 4.1.1.126). Catalysed by flavin prenyltransferase: ubiX.
- 2-Phosphoglycolate <=> Glycolate. 2-Phosphoglycolate + H2O <=> Glycolate + Orthophosphate (R01334, EC 3.1.3.18). Catalysed by phosphoglycolate phosphatase: STHU_08740, cbbZ (STHU_17380), STHU_55030.
- Glycolate + Oxygen <=> Glyoxylate + Hydrogen peroxide (R00475, EC 1.1.3.15). Catalysed by glycolate dehydrogenase FAD-linked subunit: STHU_39880; glycolate dehydrogenase FAD-binding subunit: STHU_39870; glycolate dehydrogenase iron-sulfur subunit: STHU_39860.
- Hydrogen peroxide <=> Oxygen. 2 Hydrogen peroxide <=> Oxygen + 2 H2O (R00009, EC 1.11.1.6). Catalysed by catalase: STHU_06300, katE (STHU_19630).
- Glyoxylate + L-Glutamate <=> 2-Oxoglutarate + Glycine. Glycine + 2-Oxoglutarate <=> Glyoxylate + L-Glutamate (R00372, EC 2.6.1.44). Catalysed by alanine-glyoxylate transaminase / serine-glyoxylate transaminase / serine-pyruvate transaminase: STHU_31450, STHU_38780.
- Glycine <=> L-Serine. 5,10-Methylenetetrahydrofolate + Glycine + H2O <=> Tetrahydrofolate + L-Serine (R00945, EC 2.1.2.1). Catalysed by glycine hydroxymethyltransferase: glyA (STHU_24460).
- L-Serine + Glyoxylate <=> Hydroxypyruvate + Glycine (R00588, EC 2.6.1.45). Catalysed by alanine-glyoxylate transaminase / serine-glyoxylate transaminase / serine-pyruvate transaminase: STHU_31450, STHU_38780.
- Hydroxypyruvate <=> D-Glycerate. D-Glycerate + NAD+ <=> Hydroxypyruvate + NADH + H+ (R01388, EC 1.1.1.26, 1.1.1.81). Catalysed by glyoxylate reductase: STHU_44720; glyoxylate/hydroxypyruvate reductase: STHU_46170, STHU_51080.
- Hydroxypyruvate <=> D-Glycerate. D-Glycerate + NADP+ <=> Hydroxypyruvate + NADPH + H+ (R01392, EC 1.1.1.79, 1.1.1.81). Catalysed by glyoxylate/hydroxypyruvate reductase: STHU_46170, STHU_51080.
- Glycine <=> Ammonia. Glycine + Tetrahydrofolate + NAD+ <=> 5,10-Methylenetetrahydrofolate + Ammonia + CO2 + NADH + H+ (R01221, EC 1.4.1.27). Catalysed by glycine cleavage system P protein (glycine dehydrogenase) subunit 1: gcvPA (STHU_54690); glycine cleavage system P protein (glycine dehydrogenase) subunit 2: STHU_54700; dihydrolipoyl dehydrogenase: STHU_18190, STHU_25780, STHU_47940; glycine cleavage system T protein (aminomethyltransferase): STHU_54670; glycine cleavage system H protein: gcvH (STHU_54680).
- Demethylmenaquinol <=> Menaquinol. Demethylmenaquinol + S-Adenosyl-L-methionine <=> Menaquinol + S-Adenosyl-L-homocysteine (R09736, EC 2.1.1.163). Catalysed by demethylmenaquinone methyltransferase / 2-methoxy-6-polyprenyl-1,4-benzoquinol methylase: ubiE.
- D-Fructose 6-phosphate <=> D-Mannose 6-phosphate. D-Mannose 6-phosphate <=> D-Fructose 6-phosphate (R00772, EC 5.3.1.8). Catalysed by mannose-1-phosphate guanylyltransferase / mannose-6-phosphate isomerase: xanB (STHU_41320).
- D-Mannose 6-phosphate <=> D-Mannose 1-phosphate (R01818, EC 5.4.2.8). Catalysed by phosphomannomutase: STHU_36660.
- D-Mannose 1-phosphate <=> GDP-mannose. GTP + D-Mannose 1-phosphate <=> Diphosphate + GDP-mannose (R00885, EC 2.7.7.13). Catalysed by mannose-1-phosphate guanylyltransferase / mannose-6-phosphate isomerase: xanB.
- L-Galactose <=> L-Galactono-1,4-lactone. L-Galactose + NAD+ <=> L-Galactono-1,4-lactone + NADH + H+ (R07675, EC 1.1.1.122). Catalysed by D-threo-aldose 1-dehydrogenase: STHU_34150.
- Isopenicillin N <=> Penicillin N (R04147, EC 5.1.1.17). Catalysed by isopenicillin-N epimerase: cefD (STHU_41780).
- Anthraniloyl-CoA <=> 2-Methylquinolin-4-ol. Anthraniloyl-CoA + 2 Malonyl-CoA <=> 2-Methylquinolin-4-ol + 3 CO2 + 3 CoA (R12049, EC 2.3.1.-). Catalysed by acyl carrier protein: STHU_10720, STHU_55070.
- Indoleglycerol phosphate <=> Indole. Indoleglycerol phosphate <=> Indole + D-Glyceraldehyde 3-phosphate (R02340, EC 4.2.1.20). Catalysed by tryptophan synthase alpha chain: trpA; tryptophan synthase beta chain: trpB_1; tryptophan synthase beta chain: trpB_2.
- L-Methionine <=> S-Adenosyl-L-methionine. Orthophosphate + Diphosphate + S-Adenosyl-L-methionine <=> ATP + L-Methionine + H2O (R00177, EC 2.5.1.6). Catalysed by S-adenosylmethionine synthetase: metK2 (STHU_52760).
- Phosphoenolpyruvate <=> 3-Phosphonopyruvate (R00661, EC 5.4.2.9). Catalysed by phosphoenolpyruvate phosphomutase: pepM (STHU_42930).
- dTDP-4-oxo-6-deoxy-D-glucose <=> dTDP-3,4-dioxo-2,6-dideoxy-D-glucose. dTDP-4-oxo-6-deoxy-D-glucose <=> dTDP-3,4-dioxo-2,6-dideoxy-D-glucose + H2O (R05518, EC 4.2.1.159). Catalysed by dTDP-4-dehydro-6-deoxy-alpha-D-glucopyranose 2,3-dehydratase: STHU_14710.
- Prephenate <=> Phenylpyruvate. Prephenate <=> Phenylpyruvate + H2O + CO2 (R01373, EC 4.2.1.51). Catalysed by prephenate dehydratase: pheA (STHU_52180).
- Phenylpyruvate <=> L-Phenylalanine. L-Phenylalanine + 2-Oxoglutarate <=> Phenylpyruvate + L-Glutamate (R00694, EC 2.6.1.1, 2.6.1.9). Catalysed by aspartate aminotransferase: STHU_26350, STHU_27490, aatA (STHU_42090); histidinol-phosphate aminotransferase: hisC.
- L-Arogenate <=> L-Tyrosine. L-Arogenate + NAD+ <=> L-Tyrosine + CO2 + NADH + H+ (R00732, EC 1.3.1.43). Catalysed by cyclohexadieny/prephenate dehydrogenase: tyrC_1 (STHU_49340), tyrC_2 (STHU_49350).
- L-Arogenate <=> L-Phenylalanine. L-Arogenate <=> L-Phenylalanine + H2O + CO2 (R00691, EC 4.2.1.51). Catalysed by prephenate dehydratase: pheA.
- L-Glutamate + L-Cysteine => gamma-L-Glutamyl-L-cysteine. ATP + L-Glutamate + L-Cysteine <=> ADP + Orthophosphate + gamma-L-Glutamyl-L-cysteine (R00894, EC 6.3.2.2). Catalysed by glutamate---cysteine ligase: STHU_51830.
- L-Histidine => Hercynine. L-Histidine + 3 S-Adenosyl-L-methionine + H+ <=> Hercynine + 3 S-Adenosyl-L-homocysteine (R01169, EC 2.1.1.44). Catalysed by L-histidine Nalpha-methyltransferase: STHU_05050.
- trans,trans-Farnesyl diphosphate <=> di-trans,poly-cis-Undecaprenyl diphosphate. trans,trans-Farnesyl diphosphate + 8 Isopentenyl diphosphate <=> di-trans,poly-cis-Undecaprenyl diphosphate + 8 Diphosphate (R06447, EC 2.5.1.31). Catalysed by undecaprenyl diphosphate synthase: STHU_26730.
- trans,trans-Farnesyl diphosphate <=> all-trans-Octaprenyl diphosphate. trans,trans-Farnesyl diphosphate + 5 Isopentenyl diphosphate <=> all-trans-Octaprenyl diphosphate + 5 Diphosphate (R09248, EC 2.5.1.90). Catalysed by octaprenyl-diphosphate synthase: STHU_16880.
- Acyl-carrier protein + Malonyl-CoA <=> Malonyl-[acyl-carrier protein]. Malonyl-CoA + Acyl-carrier protein <=> CoA + Malonyl-[acyl-carrier protein] (R01626, EC 2.3.1.39). Catalysed by [acyl-carrier-protein] S-malonyltransferase: STHU_23300.
- Acetyl-CoA <=> Malonyl-CoA. ATP + Acetyl-CoA + HCO3- <=> ADP + Orthophosphate + Malonyl-CoA (R00742, EC 6.4.1.2). Catalysed by acetyl-CoA carboxylase, biotin carboxylase subunit: STHU_16810; acetyl-CoA carboxylase carboxyl transferase subunit alpha: accA (STHU_51210); acetyl-CoA carboxylase carboxyl transferase subunit beta: accD (STHU_00520); acetyl-CoA carboxylase biotin carboxyl carrier protein: STHU_16800.
- Acetaldehyde <=> Acetate. Acetaldehyde + NAD+ + H2O <=> Acetate + NADH + H+ (R00710, EC 1.2.1.3). Catalysed by aldehyde dehydrogenase (NAD+): STHU_10400, STHU_24200, STHU_38540.
- Acetate <=> Acetyl-CoA. ATP + Acetate + CoA <=> AMP + Diphosphate + Acetyl-CoA (R00235, EC 6.2.1.1). Catalysed by acetyl-CoA synthetase: STHU_07930, acs (STHU_36370), acsA (STHU_50740).
- Propanoyl-CoA + Acetyl-CoA <=> 2-Methylacetoacetyl-CoA. Propanoyl-CoA + Acetyl-CoA <=> CoA + 2-Methylacetoacetyl-CoA (R00927, EC 2.3.1.16). Catalysed by acetyl-CoA acyltransferase: STHU_19360.
- cis-beta-D-Glucosyl-2-hydroxycinnamate <=> cis-2-Hydroxycinnamate. cis-beta-D-Glucosyl-2-hydroxycinnamate + H2O <=> cis-2-Hydroxycinnamate + D-Glucose (R04998, EC 3.2.1.21). Catalysed by beta-glucosidase: bglX (STHU_44810); beta-glucosidase: STHU_11320.
- Malonyl-CoA <=> Dodecanoyl-[acyl-carrier protein]. Malonyl-CoA + Acetyl-CoA <=> Dodecanoyl-[acyl-carrier protein] (R11671). Catalysed by 3-oxoacyl-[acyl-carrier protein] reductase: STHU_01580, fabG_1 (STHU_05410), STHU_07090, STHU_11890, STHU_13940, STHU_16040, STHU_16200, STHU_19200, fabG_2 (STHU_23310), STHU_36030, fabG_4 (STHU_42150), fabG_5 (STHU_45740), STHU_46180, STHU_46190, STHU_50590, STHU_51030; enoyl-[acyl-carrier protein] reductase I: fabI-2 (STHU_04230); [acyl-carrier-protein] S-malonyltransferase: STHU_23300.
- L-Aspartate <=> Oxaloacetate. L-Aspartate + 2-Oxoglutarate <=> Oxaloacetate + L-Glutamate (R00355, EC 2.6.1.1). Catalysed by aspartate aminotransferase: STHU_26350, STHU_27490, aatA.
- Glycerone phosphate <=> sn-Glycerol 1-phosphate. sn-Glycerol 1-phosphate + NAD+ <=> Glycerone phosphate + NADH + H+ (R05679, EC 1.1.1.261). Catalysed by glycerol-1-phosphate dehydrogenase [NAD(P)+]: STHU_34090.
- 3-(O-Geranylgeranyl)-sn-glycerol 1-phosphate <=> 2,3-Bis-(O-geranylgeranyl)-sn-glycerol 1-phosphate. Geranylgeranyl diphosphate + 3-(O-Geranylgeranyl)-sn-glycerol 1-phosphate <=> Diphosphate + 2,3-Bis-(O-geranylgeranyl)-sn-glycerol 1-phosphate (R04520, EC 2.5.1.42). Catalysed by geranylgeranylglycerol-phosphate geranylgeranyltransferase: STHU_03260.
- Glycerone phosphate <=> sn-Glycerol 1-phosphate. sn-Glycerol 1-phosphate + NADP+ <=> Glycerone phosphate + NADPH + H+ (R05680, EC 1.1.1.261). Catalysed by glycerol-1-phosphate dehydrogenase [NAD(P)+]: STHU_34090.
- Pyruvate <=> Phosphoenolpyruvate. ATP + Pyruvate <=> ADP + Phosphoenolpyruvate (R00200, EC 2.7.1.40). Catalysed by pyruvate kinase: STHU_07600.
- Pyruvate <=> Acetyl-CoA. Pyruvate + CoA + NAD+ <=> Acetyl-CoA + CO2 + NADH + H+ (R00209, EC 1.2.1.104). Catalysed by pyruvate dehydrogenase E1 component subunit alpha: pdhA (STHU_25750); pyruvate dehydrogenase E1 component subunit beta: pdhB (STHU_25760); pyruvate dehydrogenase E1 component: STHU_27190; dihydrolipoyl dehydrogenase: STHU_18190, STHU_25780, STHU_47940; pyruvate dehydrogenase E2 component (dihydrolipoyllysine-residue acetyltransferase): STHU_25770.
- Pyruvate <=> Acetyl-CoA. 2 Reduced ferredoxin + Acetyl-CoA + CO2 + 2 H+ <=> 2 Oxidized ferredoxin + Pyruvate + CoA (R01196, EC 1.2.7.11). Catalysed by 2-oxoglutarate/2-oxoacid ferredoxin oxidoreductase subunit alpha: STHU_46670; 2-oxoglutarate/2-oxoacid ferredoxin oxidoreductase subunit beta: STHU_46660.
- 4-Coumarate <=> 4-Hydroxystyrene. 4-Coumarate <=> 4-Hydroxystyrene + CO2 (R02952, EC 4.1.1.102). Catalysed by flavin prenyltransferase: ubiX.
- Feruloyl-CoA <=> 4-Hydroxy-3-methoxyphenyl-beta-hydroxypropanoyl-CoA. Feruloyl-CoA + H2O <=> 4-Hydroxy-3-methoxyphenyl-beta-hydroxypropanoyl-CoA (R05772, EC 4.1.2.61). Catalysed by feruloyl-CoA hydratase/lyase: STHU_10230.
- 4-Hydroxy-3-methoxyphenyl-beta-hydroxypropanoyl-CoA <=> 4-Hydroxy-3-methoxy-benzaldehyde. 4-Hydroxy-3-methoxyphenyl-beta-hydroxypropanoyl-CoA <=> 4-Hydroxy-3-methoxy-benzaldehyde + Acetyl-CoA (R05773, EC 4.1.2.61). Catalysed by feruloyl-CoA hydratase/lyase: STHU_10230.
- Dopamine <=> 3,4-Dihydroxyphenylacetaldehyde. Dopamine + H2O + Oxygen <=> 3,4-Dihydroxyphenylacetaldehyde + Ammonia + Hydrogen peroxide (R04300, EC 1.4.3.21, 1.4.3.4). Catalysed by monoamine oxidase: STHU_10950; primary-amine oxidase: STHU_23440.
- L-Tyrosine <=> 3-(4-Hydroxyphenyl)pyruvate. L-Tyrosine + 2-Oxoglutarate <=> 3-(4-Hydroxyphenyl)pyruvate + L-Glutamate (R00734, EC 2.6.1.1, 2.6.1.9). Catalysed by aspartate aminotransferase: STHU_26350, STHU_27490, aatA; histidinol-phosphate aminotransferase: hisC.
- Dimethylallyl diphosphate <=> tRNA containing 6-isopentenyladenosine. Dimethylallyl diphosphate + tRNA adenine <=> Diphosphate + tRNA containing 6-isopentenyladenosine (R01122, EC 2.5.1.75). Catalysed by tRNA dimethylallyltransferase: miaA (STHU_31280).
- Dimethylallyl diphosphate <=> 1-Hydroxy-2-methyl-2-butenyl 4-diphosphate. Dimethylallyl diphosphate + 2 Oxidized ferredoxin + H2O <=> 1-Hydroxy-2-methyl-2-butenyl 4-diphosphate + 2 Reduced ferredoxin + 2 H+ (R08210, EC 1.17.7.4). Catalysed by 4-hydroxy-3-methylbut-2-en-1-yl diphosphate reductase: ispH.
- Menaquinone <=> Menaquinol. Menaquinone + H+ + NADH <=> Menaquinol + NAD+ (R02964, EC 1.6.5.2). Catalysed by NAD(P)H dehydrogenase (quinone): STHU_09800.
- Phylloquinol <=> Phylloquinone. Phylloquinone + NADH + H+ <=> Phylloquinol + NAD+ (R03816, EC 1.6.5.2). Catalysed by NAD(P)H dehydrogenase (quinone): STHU_09800.
- Diacetyl <=> (S)-Acetoin. Diacetyl + NADH + H+ <=> (S)-Acetoin + NAD+ (R09078, EC 1.1.1.304). Catalysed by meso-butanediol dehydrogenase / (S,S)-butanediol dehydrogenase / diacetyl reductase: STHU_25020, STHU_41220.
- 2-Oxoglutarate <=> Succinyl-CoA. 2 Reduced ferredoxin + Succinyl-CoA + CO2 + 2 H+ <=> 2 Oxidized ferredoxin + 2-Oxoglutarate + CoA (R01197, EC 1.2.7.11, 1.2.7.3). Catalysed by 2-oxoglutarate/2-oxoacid ferredoxin oxidoreductase subunit alpha: STHU_46670; 2-oxoglutarate/2-oxoacid ferredoxin oxidoreductase subunit beta: STHU_46660.
- 2-Oxoglutarate <=> Succinyl-CoA. 2-Oxoglutarate + CoA + NAD+ <=> Succinyl-CoA + CO2 + NADH + H+ (R08549, EC 1.2.1.105). Catalysed by 2-oxoglutarate dehydrogenase E1 component: sucA (STHU_47960); dihydrolipoyl dehydrogenase: STHU_18190, STHU_25780, STHU_47940; 2-oxoglutarate dehydrogenase E2 component (dihydrolipoamide succinyltransferase): sucB (STHU_47950).
- L-Glutamate <=> 2-Oxoglutarate. 2 L-Glutamate + NADP+ <=> L-Glutamine + 2-Oxoglutarate + NADPH + H+ (R00114, EC 1.4.1.13). Catalysed by glutamate synthase (NADPH) large chain: STHU_00820; glutamate synthase (NADPH) small chain: STHU_00810.
- L-Glutamate <=> L-Glutamyl 5-phosphate. ATP + L-Glutamate <=> ADP + L-Glutamyl 5-phosphate (R00239, EC 2.7.2.11). Catalysed by glutamate 5-kinase: proB (STHU_43300).
- L-Glutamate <=> N-Acetyl-L-glutamate. Acetyl-CoA + L-Glutamate <=> CoA + N-Acetyl-L-glutamate (R00259, EC 2.3.1.1). Catalysed by glutamate N-acetyltransferase / amino-acid N-acetyltransferase: argJ (STHU_51160).
- N-Acetyl-L-glutamate <=> N-Acetyl-L-glutamate 5-phosphate. ATP + N-Acetyl-L-glutamate <=> ADP + N-Acetyl-L-glutamate 5-phosphate (R02649, EC 2.7.2.8). Catalysed by acetylglutamate kinase: argB (STHU_02260).
- Uroporphyrinogen I <=> Coproporphyrinogen I. Uroporphyrinogen I <=> Coproporphyrinogen I + 4 CO2 (R04972, EC 4.1.1.37). Catalysed by uroporphyrinogen decarboxylase: hemE.
- Heme <=> Heme O. Heme + H2O + trans,trans-Farnesyl diphosphate <=> Heme O + Diphosphate (R07411, EC 2.5.1.141). Catalysed by heme o synthase: ctaB (STHU_51750).
- Heme O <=> Heme A. Heme O + H2O + 2 Acceptor <=> Heme A + 2 Reduced acceptor (R07412, EC 1.17.99.9). Catalysed by heme a synthase: ctaA (STHU_04050).
- Heme <=> Biliverdin. Heme + 6 Reduced ferredoxin + 3 Oxygen + 6 H+ <=> Biliverdin + Fe2+ + CO + 6 Oxidized ferredoxin + 3 H2O (R11579, EC 1.14.15.20). Catalysed by heme oxygenase (biliverdin-producing, ferredoxin): ho1 (STHU_01090).
- Heme <=> Biliverdin-IX-delta. Heme + 3 Reduced acceptor + 3 Oxygen <=> Biliverdin-IX-delta + CO + Fe2+ + 3 Acceptor + 3 H2O (R11816, EC 1.14.99.58). Catalysed by heme oxygenase (biliverdin-IX-beta and delta-forming): STHU_44140.
- 3-Phospho-D-glycerate <=> 3-Phospho-D-glyceroyl phosphate. ATP + 3-Phospho-D-glycerate <=> ADP + 3-Phospho-D-glyceroyl phosphate (R01512, EC 2.7.2.3). Catalysed by phosphoglycerate kinase: pgk (STHU_48300).
- 3-Phospho-D-glycerate <=> 3-Phosphonooxypyruvate. 3-Phospho-D-glycerate + NAD+ <=> 3-Phosphonooxypyruvate + NADH + H+ (R01513, EC 1.1.1.95). Catalysed by D-3-phosphoglycerate dehydrogenase / 2-oxoglutarate reductase: STHU_01010, STHU_16020, STHU_16030, pgdH (STHU_21860), STHU_24100, STHU_31100, STHU_34060, STHU_38690.
- L-Serine <=> Pyruvate. L-Serine <=> Pyruvate + Ammonia (R00220, EC 4.3.1.19). Catalysed by threonine dehydratase: STHU_08990, STHU_11740, STHU_19710, STHU_24180, STHU_38060.
- L-Serine <=> O-Phospho-L-serine. O-Phospho-L-serine + H2O <=> L-Serine + Orthophosphate (R00582, EC 3.1.3.3). Catalysed by phosphoserine phosphatase: STHU_31290.
- O-Phospho-L-serine <=> 3-Phosphonooxypyruvate. O-Phospho-L-serine + 2-Oxoglutarate <=> 3-Phosphonooxypyruvate + L-Glutamate (R04173, EC 2.6.1.52). Catalysed by phosphoserine aminotransferase: STHU_01020.
- L-Cystathionine <=> L-Homocysteine. L-Cystathionine + H2O <=> L-Homocysteine + Ammonia + Pyruvate (R01286, EC 4.4.1.13). Catalysed by cysteine-S-conjugate beta-lyase: STHU_20790.
- L-Homocysteine <=> L-Methionine. 5-Methyltetrahydrofolate + L-Homocysteine <=> Tetrahydrofolate + L-Methionine (R00946, EC 2.1.1.13). Catalysed by 5-methyltetrahydrofolate--homocysteine methyltransferase: STHU_42420.
- 2-(2'-Methylthio)ethylmalic acid <=> 3-(2'-Methylthio)ethylmalic acid (R08620, EC 4.2.1.170). Catalysed by 3-isopropylmalate/(R)-2-methylmalate dehydratase large subunit: leuC_1, leuC_2, leuC_3, leuC_4.
- 2-Oxo-5-methylthiopentanoic acid <=> Homomethionine. 2-Oxo-5-methylthiopentanoic acid + L-Amino acid <=> Homomethionine + 2-Oxo acid (R08622, EC 2.6.1.-). Catalysed by branched-chain amino acid aminotransferase: ilvE, STHU_15600, STHU_28300, STHU_32610, STHU_34290, ilvE2, STHU_40170, STHU_42280, STHU_47240, ilvE1.
- L-Homocysteine <=> L-Methionine. 5-Methyltetrahydropteroyltri-L-glutamate + L-Homocysteine <=> Tetrahydropteroyltri-L-glutamate + L-Methionine (R04405, EC 2.1.1.14). Catalysed by 5-methyltetrahydropteroyltriglutamate--homocysteine methyltransferase: STHU_13560, STHU_30180.
- D-Glycerate <=> 2-Phospho-D-glycerate. D-Glycerate + ATP <=> 2-Phospho-D-glycerate + ADP (R08572, EC 2.7.1.165). Catalysed by glycerate 2-kinase: STHU_26530; glycerate 2-kinase: STHU_07590.
- 2-Phospho-D-glycerate <=> Phosphoenolpyruvate. 2-Phospho-D-glycerate <=> Phosphoenolpyruvate + H2O (R00658, EC 4.2.1.11). Catalysed by enolase 1/2/3: eno_1 (STHU_03830), eno_2 (STHU_25730).
- 2-Phospho-D-glycerate <=> 3-Phospho-D-glycerate (R01518, EC 5.4.2.12). Catalysed by 2,3-bisphosphoglycerate-independent phosphoglycerate mutase: gpmI (STHU_04840).
- Ammonia <=> L-Glutamine. L-Glutamine + H2O <=> L-Glutamate + Ammonia (R00256, EC 3.5.1.2, 6.3.5.5). Catalysed by glutaminase: STHU_05490; carbamoyl-phosphate synthase large subunit: STHU_41620; carbamoyl-phosphate synthase small subunit: carA; phosphoribosylformylglycinamidine synthase subunit PurQ / glutaminase: purQ (STHU_17690).
- L-Proline <=> (S)-1-Pyrroline-5-carboxylate. L-Proline + NAD+ <=> (S)-1-Pyrroline-5-carboxylate + NADH + H+ (R01248, EC 1.5.1.2). Catalysed by pyrroline-5-carboxylate reductase: proC (STHU_46120).
- L-Proline <=> (S)-1-Pyrroline-5-carboxylate. L-Proline + NADP+ <=> (S)-1-Pyrroline-5-carboxylate + NADPH + H+ (R01251, EC 1.5.1.2). Catalysed by pyrroline-5-carboxylate reductase: proC.
- L-Proline <=> (S)-1-Pyrroline-5-carboxylate. L-Proline + Quinone <=> (S)-1-Pyrroline-5-carboxylate + Hydroquinone (R01253, EC 1.5.5.2). Catalysed by RHH-type transcriptional regulator, proline utilization regulon repressor / proline dehydrogenase / delta 1-pyrroline-5-carboxylate dehydrogenase: putA (STHU_07850).
- ATP + Glycerol <=> ADP + sn-Glycerol 3-phosphate (R00847, EC 2.7.1.30). Catalysed by glycerol kinase: glpK1 (STHU_39310).
- Links 1-Acylglycerol and Glycerol. 1-Acylglycerol + H2O <=> Glycerol + Fatty acid (R01351, EC 3.1.1.23). Catalysed by acylglycerol lipase: STHU_46870.
- Links D-Glyceraldehyde and D-Glycerate. D-Glyceraldehyde + NAD+ + H2O <=> D-Glycerate + NADH + H+ (R01752, EC 1.2.1.3). Catalysed by aldehyde dehydrogenase (NAD+): STHU_10400, STHU_24200, STHU_38540.
- CDP-diacylglycerol <=> Phosphatidylserine. CDP-diacylglycerol + L-Serine <=> CMP + Phosphatidylserine (R01800, EC 2.7.8.8). Catalysed by CDP-diacylglycerol---serine O-phosphatidyltransferase: STHU_42330.
- Phosphatidylserine <=> Phosphatidylethanolamine. Phosphatidylserine <=> Phosphatidylethanolamine + CO2 (R02055, EC 4.1.1.65). Catalysed by phosphatidylserine decarboxylase: psd (STHU_42340).
- Phosphatidate <=> CDP-diacylglycerol. CTP + Phosphatidate <=> Diphosphate + CDP-diacylglycerol (R01799, EC 2.7.7.41). Catalysed by phosphatidate cytidylyltransferase: STHU_26720, cdsA (STHU_51550).
- Phosphatidate <=> 1-Acyl-sn-glycerol 3-phosphate. Phosphatidate + CoA <=> 1-Acyl-sn-glycerol 3-phosphate + Acyl-CoA (R02241, EC 2.3.1.51). Catalysed by 1-acyl-sn-glycerol-3-phosphate acyltransferase: STHU_49120.
- 1,2-Diacyl-sn-glycerol <=> Phosphatidate. ATP + 1,2-Diacyl-sn-glycerol <=> ADP + Phosphatidate (R02240, EC 2.7.1.107). Catalysed by diacylglycerol kinase (ATP): STHU_35590.
- Phosphatidylethanolamine <=> Phosphatidyl-N-methylethanolamine. S-Adenosyl-L-methionine + Phosphatidylethanolamine <=> S-Adenosyl-L-homocysteine + Phosphatidyl-N-methylethanolamine (R02056, EC 2.1.1.17). Catalysed by phosphatidylethanolamine/phosphatidyl-N-methylethanolamine N-methyltransferase: PmtA (STHU_07610), pmtA (STHU_52530).
- Phosphatidyl-N-methylethanolamine <=> Phosphatidyl-N-dimethylethanolamine. S-Adenosyl-L-methionine + Phosphatidyl-N-methylethanolamine <=> S-Adenosyl-L-homocysteine + Phosphatidyl-N-dimethylethanolamine (R03424, EC 2.1.1.71). Catalysed by phosphatidylethanolamine/phosphatidyl-N-methylethanolamine N-methyltransferase: PmtA, pmtA.
- Phosphatidyl-N-dimethylethanolamine <=> Phosphatidylcholine. S-Adenosyl-L-methionine + Phosphatidyl-N-dimethylethanolamine <=> S-Adenosyl-L-homocysteine + Phosphatidylcholine (R01320, EC 2.1.1.71). Catalysed by phosphatidylethanolamine/phosphatidyl-N-methylethanolamine N-methyltransferase: PmtA, pmtA.
- ADP <=> ATP. ATP + NDP <=> ADP + Nucleoside triphosphate (R00331, EC 2.7.4.6). Catalysed by nucleoside-diphosphate kinase: ndk (STHU_19120).
